Citric Acid Cycle in an organism or community that the file does not name
Subsystem of P2_A1 (Mvgnu/glyclact), a genome-scale metabolic model of an organism or community that the file does not name. It holds 13 reactions and 23 genes.
The model file names no subsystems; reactions are grouped by the subsystem or pathway that their identifiers have in BiGG, VMH, KEGG or MetaCyc, so a group may be only a fragment of its pathway.

reaction | equation | compartment | EC | gene rule | PMID
FRD3: Fumarate reductase | 2-Demethylmenaquinol 8 + Fumarate → 2-Demethylmenaquinone 8 + Succinate | cytosol | 1.3.99.1 | (JBDKMCIM_04613 and JBDKMCIM_04614) or (JBDKMCIM_04611 and JBDKMCIM_04612 and JBDKMCIM_04613 and JBDKMCIM_04614) | -
SUCOAS: Succinyl-CoA synthetase (ADP-forming) | ATP + CoA + Succinate ⇌ ADP + Phosphate + Succinyl-CoA | cytosol | 6.2.1.5 | JBDKMCIM_01553 or JBDKMCIM_03756 or (JBDKMCIM_01552 and JBDKMCIM_01553) | -
FUM: Fumarase | Fumarate + H2O ⇌ L-Malate | cytosol | 4.2.1.2 | JBDKMCIM_00012 or JBDKMCIM_03882 or JBDKMCIM_04115 | -
MDH: Malate dehydrogenase | L-Malate + NAD+ ⇌ H+ + NADH + Oxaloacetate | cytosol | 1.1.1.299, 1.1.1.37 | JBDKMCIM_04232 | -
CS: Citrate synthase | Acetyl-CoA + H2O + Oxaloacetate → Citrate + CoA + H+ | cytosol | 2.3.3.1, 2.3.3.16, 2.3.3.3 | JBDKMCIM_01545 | -
ACONTa: Aconitase (half-reaction A, Citrate hydro-lyase) | Citrate ⇌ Cis-Aconitate + H2O | cytosol | 4.2.1.3 | JBDKMCIM_01681 or JBDKMCIM_02630 | -
ACONTb: Aconitase (half-reaction B, Isocitrate hydro-lyase) | Cis-Aconitate + H2O ⇌ Isocitrate | cytosol | 4.2.1.3 | JBDKMCIM_01681 or JBDKMCIM_02630 | -
ICDHyr: Isocitrate dehydrogenase (NADP) | Isocitrate + NADP+ ⇌ 2-Oxoglutarate + CO2 + NADPH | cytosol | 1.1.1.42 | JBDKMCIM_02341 | -
AKGDH: 2-Oxogluterate dehydrogenase | 2-Oxoglutarate + CoA + NAD+ → CO2 + NADH + Succinyl-CoA | cytosol | 1.2.1.52, 1.2.4.2, 1.8.1.4, 2.3.1.61 | (JBDKMCIM_01550 and JBDKMCIM_02627) or (JBDKMCIM_01550 and JBDKMCIM_01551 and JBDKMCIM_02627) | -
CITL: Citrate lyase | Citrate → Acetate + Oxaloacetate | cytosol | 4.1.3.6 | JBDKMCIM_04530 or JBDKMCIM_04532 or (JBDKMCIM_04530 and JBDKMCIM_04531 and JBDKMCIM_04532) or (JBDKMCIM_04529 and JBDKMCIM_04530 and JBDKMCIM_04531 and JBDKMCIM_04532) | -
MDH2: Malate dehydrogenase (ubiquinone 8 as acceptor) | L-Malate + Ubiquinone-8 → Oxaloacetate + Ubiquinol-8 | cytosol | - | JBDKMCIM_00365 | -
MDH3: Malate dehydrogenase (menaquinone 8 as acceptor) | L-Malate + Menaquinone 8 → Menaquinol 8 + Oxaloacetate | cytosol | - | JBDKMCIM_00365 | -
FRD2: Fumarate reductase | Fumarate + Menaquinol 8 → Menaquinone 8 + Succinate | cytosol | - | (JBDKMCIM_04613 and JBDKMCIM_04614) or (JBDKMCIM_04611 and JBDKMCIM_04612 and JBDKMCIM_04613 and JBDKMCIM_04614) | -

Genes: JBDKMCIM_01681, JBDKMCIM_02630, JBDKMCIM_01550, JBDKMCIM_02627, JBDKMCIM_01551, JBDKMCIM_04530, JBDKMCIM_04532, JBDKMCIM_04531, JBDKMCIM_04529, JBDKMCIM_01545, JBDKMCIM_04613, JBDKMCIM_04614, JBDKMCIM_04611, JBDKMCIM_04612, JBDKMCIM_00012, JBDKMCIM_03882, JBDKMCIM_04115, JBDKMCIM_02341, JBDKMCIM_04232, JBDKMCIM_00365, JBDKMCIM_01553, JBDKMCIM_03756, JBDKMCIM_01552